One subsystem of Path2Models BMID000000142390, a genome-scale metabolic model of Escherichia coli str. K-12 substr. MDS42: 33 reactions and 20 genes.
The model assigns no subsystems; reactions are grouped by the KEGG pathway of their KEGG reaction, so a group may be only a fragment of its pathway. Arrows are two-way because the pipeline did not curate directions.

1. L-serine hydro-lyase [adding 1-C-(indol-3-yl)glycerol 3-phosphate; L-tryptophan and glyceraldehyde-3-phosphate-forming], EC 4.2.1.20
   H2O + D-glyceraldehyde 3-phosphate + L-tryptophan zwitterion <=> L-serine + (1S,2R)-1-C-(indol-3-yl)glycerol 3-phosphate(2-)  (intracellular)
   Genes: ECMDS42_1055 or ECMDS42_1056

2. (1S,2R)-1-C-(indol-3-yl)glycerol 3-phosphate D-glyceraldehyde-3-phosphate-lyase, EC 4.1.2.8, 4.2.1.20
   indole + D-glyceraldehyde 3-phosphate <=> (1S,2R)-1-C-(indol-3-yl)glycerol 3-phosphate(2-)  (intracellular)
   Genes: ECMDS42_1055

3. 1-(2-Carboxyphenylamino)-1-deoxy-D-ribulose-5-phosphate carboxy-lyase(cyclizing), EC 4.1.1.48
   H(+) + 1-(2-carboxylatophenylamino)-1-deoxy-D-ribulose 5-phosphate(3-) <=> CO(2) + H2O + (1S,2R)-1-C-(indol-3-yl)glycerol 3-phosphate(2-)  (intracellular)
   Genes: ECMDS42_1057

4. prephenate hydro-lyase (decarboxylating; phenylpyruvate-forming), EC 1.3.1.12, 4.2.1.51, 4.2.1.91
   H(+) + prephenate <=> CO(2) + H2O + keto-phenylpyruvate  (intracellular)
   Genes: ECMDS42_2143

5. L-arogenate hydro-lyase (decarboxylating; L-phenylalanine-forming), EC 4.2.1.51, 4.2.1.91
   H(+) + L-arogenate(1-) <=> CO(2) + H2O + L-phenylalanine  (intracellular)
   Genes: ECMDS42_2143

6. Prephenate:NAD+ oxidoreductase(decarboxylating), EC 1.3.1.12, 1.3.1.43, 1.3.1.52
   prephenate + NAD(+) <=> NADH(2-) + CO(2) + 3-(4-hydroxyphenyl)pyruvate  (intracellular)
   Genes: ECMDS42_2144

7. L-tyrosine:2-oxoglutarate aminotransferase, EC 2.6.1.1, 2.6.1.5, 2.6.1.57, 2.6.1.9
   2-oxoglutarate + L-tyrosine zwitterion <=> 3-(4-hydroxyphenyl)pyruvate + L-glutamate  (intracellular)
   Genes: ECMDS42_1635 or ECMDS42_3492

8. Prephenate:NADP+ oxidoreductase(decarboxylating), EC 1.3.1.13, 1.3.1.43
   CO(2) + 3-(4-hydroxyphenyl)pyruvate + NADPH <=> NADP(+) + prephenate  (intracellular)
   Genes: ECMDS42_2144

9. Shikimate:NADP+ 3-oxidoreductase, EC 1.1.1.25, 1.1.1.282
   H(+) + NADPH + 3-Dehydroshikimate <=> NADP(+) + shikimate  (intracellular)
   Genes: ECMDS42_1365 or ECMDS42_2743

10. L-quinate:NADP+ 3-oxidoreductase, EC 1.1.1.282
   H(+) + (-)-3-dehydroquinate + NADPH <=> (-)-quinate + NADP(+)  (intracellular)
   Genes: ECMDS42_1365

11. L-quinate:NAD+ 3-oxidoreductase, EC 1.1.1.24, 1.1.1.282
   H(+) + NADH(2-) + (-)-3-dehydroquinate <=> (-)-quinate + NAD(+)  (intracellular)
   Genes: ECMDS42_1365

12. shikimate:NAD+ 3-oxidoreductase, EC 1.1.1.-, 1.1.1.25, 1.1.1.282
   H(+) + NADH(2-) + 3-Dehydroshikimate <=> shikimate + NAD(+)  (intracellular)
   Genes: ECMDS42_1365 or ECMDS42_2743

13. L-phenylalanine:NAD+ oxidoreductase (deaminating), EC 1.4.1.20, 1.4.1.9
   H2O + NAD(+) + L-phenylalanine <=> H(+) + NADH(2-) + NH4(+) + keto-phenylpyruvate  (intracellular)
   Genes: ECMDS42_1635 or ECMDS42_3492

14. chorismate pyruvate-lyase (amino-accepting; anthranilate-forming), EC 4.1.3.27
   H(+) + anthranilate + H2O + pyruvate <=> NH4(+) + chorismate(2-)  (intracellular)
   Genes: ECMDS42_1058 or ECMDS42_1059

15. 5-O-(1-Carboxyvinyl)-3-phosphoshikimate phosphate-lyase (chorismate-forming), EC 4.2.3.5
   chorismate(2-) + phosphate <=> 5-O-(1-carboxylatovinyl)-3-phosphonatoshikimate  (intracellular)
   Genes: ECMDS42_1900

16. Phosphoenolpyruvate:3-phosphoshikimate 5-O-(1-carboxyvinyl)-transferase, EC 2.5.1.19
   3-phosphoshikimate + phosphoenolpyruvate <=> 5-O-(1-carboxylatovinyl)-3-phosphonatoshikimate + phosphate  (intracellular)
   Genes: ECMDS42_0760

17. Chorismate pyruvate-lyase (amino-accepting), EC 4.1.3.27
   H(+) + anthranilate + pyruvate + L-glutamate <=> chorismate(2-) + L-glutamine zwitterion  (intracellular)
   Genes: ECMDS42_1058 or ECMDS42_1059

18. Chorismate pyruvatemutase, EC 5.4.99.5
   chorismate(2-) <=> prephenate  (intracellular)
   Genes: ECMDS42_2143 or ECMDS42_2144

19. L-arogenate:2-oxoglutarate aminotransferase, EC 2.6.1.57, 2.6.1.78
   oxaloacetate + L-arogenate(1-) <=> L-aspartate(1-) + prephenate  (intracellular)
   Genes: ECMDS42_3492

20. L-arogenate:2-oxoglutarate aminotransferase, EC 2.6.1.79
   2-oxoglutarate + L-arogenate(1-) <=> prephenate + L-glutamate  (intracellular)
   Genes: ECMDS42_3492

21. L-Phenylalanine:2-oxoglutarate aminotransferase, EC 2.6.1.1, 2.6.1.24, 2.6.1.42, 2.6.1.5, 2.6.1.57, 2.6.1.58, 2.6.1.60, 2.6.1.7, 2.6.1.9
   2-oxoglutarate + L-phenylalanine <=> keto-phenylpyruvate + L-glutamate  (intracellular)
   Genes: ECMDS42_3492 or ECMDS42_1635

22. L-Phenylalanine:oxygen oxidoreductase (deaminating), EC 1.4.3.2
   H2O + dioxygen + L-phenylalanine <=> NH4(+) + keto-phenylpyruvate + hydrogen peroxide  (intracellular)
   Genes: ECMDS42_1635 or ECMDS42_3492

23. L-Tyrosine:oxygen oxidoreductase (deaminating), EC 1.4.3.2
   H(+) + H2O + dioxygen + L-tyrosine zwitterion <=> H(+) + NH4(+) + 3-(4-hydroxyphenyl)pyruvate + hydrogen peroxide  (intracellular)
   Genes: ECMDS42_1635 or ECMDS42_3492

24. L-tyrosine:pyruvate aminotransferase, EC 2.6.1.58
   pyruvate + L-tyrosine zwitterion <=> 3-(4-hydroxyphenyl)pyruvate + L-alanine zwitterion  (intracellular)
   Genes: ECMDS42_1635 or ECMDS42_3492

25. L-phenylalanine:pyruvate aminotransferase, EC 2.6.1.58
   pyruvate + L-phenylalanine <=> keto-phenylpyruvate + L-alanine zwitterion  (intracellular)
   Genes: ECMDS42_1635 or ECMDS42_3492

26. ATP:shikimate 3-phosphotransferase, EC 2.7.1.71
   H(+) + 3-phosphoshikimate + ADP <=> ATP + shikimate  (intracellular)
   Genes: ECMDS42_0288 or ECMDS42_2836

27. Shikimate:pyrroloquinoline-quinone 3-oxidoreductase, EC 1.1.5.8, 1.1.99.25
   3-Dehydroshikimate + pyrroloquinoline quinol(3-) <=> pyrroloquinoline quinone + shikimate  (intracellular)
   Genes: ECMDS42_1365 or ECMDS42_2743

28. L-serine hydro-lyase (adding indole; L-tryptophan-forming), EC 4.2.1.122, 4.2.1.20
   H2O + L-tryptophan zwitterion <=> indole + L-serine  (intracellular)
   Genes: ECMDS42_1056 or ECMDS42_1055

29. Phosphoenolpyruvate:D-erythrose-4-phosphate C-(1-carboxyvinyl)transferase (phosphate hydrolysing, 2-carboxy-2-oxoethyl-forming), EC 2.5.1.54, 4.1.2.15
   H2O + D-erythrose 4-phosphate(2-) + phosphoenolpyruvate <=> 7-phospho-2-dehydro-3-deoxy-D-arabino-heptonate + phosphate  (intracellular)
   Genes: ECMDS42_0604 or ECMDS42_1377 or ECMDS42_2145

30. 2-Dehydro-3-deoxy-D-arabino-heptonate 7-phosphate phosphate-lyase (cyclyzing), EC 4.2.3.4, 4.6.1.3
   (-)-3-dehydroquinate + phosphate <=> 7-phospho-2-dehydro-3-deoxy-D-arabino-heptonate  (intracellular)
   Genes: ECMDS42_2835

31. N-(5-Phospho-D-ribosyl)anthranilate:pyrophosphate phosphoribosyl-transferase, EC 2.4.2.18
   anthranilate + 5-phosphoribosyl diphosphate <=> diphosphate(3-) + N-(5-phosphonato-beta-D-ribosyl)anthranilate  (intracellular)
   Genes: ECMDS42_1058

32. N-(5-Phospho-beta-D-ribosyl)anthranilate ketol-isomerase, EC 5.3.1.24
   N-(5-phosphonato-beta-D-ribosyl)anthranilate <=> 1-(2-carboxylatophenylamino)-1-deoxy-D-ribulose 5-phosphate(3-)  (intracellular)
   Genes: ECMDS42_1057

33. 3-Dehydroquinate hydro-lyase, EC 4.2.1.10
   H2O + 3-Dehydroshikimate <=> (-)-3-dehydroquinate  (intracellular)
   Genes: ECMDS42_1366

Genes: ECMDS42_1055, ECMDS42_1056, ECMDS42_1635, ECMDS42_3492, ECMDS42_0604, ECMDS42_1377, ECMDS42_2145, ECMDS42_1365, ECMDS42_2743, ECMDS42_1900, ECMDS42_1057, ECMDS42_1058, ECMDS42_1059, ECMDS42_2143, ECMDS42_2144, ECMDS42_0760, ECMDS42_0288, ECMDS42_2836, ECMDS42_1366, ECMDS42_2835

Subsystem: Phenylalanine, tyrosine and tryptophan biosynthesis